A KEGG organism pathway
Organism: Paenibacillus chitinolyticus (Prokaryotes > Bacteria > Bacilli > Paenibacillus)
The steps and any description are KEGG's general ones. This genome's genes are matched to them by orthology.

[Reaction sequence 1]
Step 1: ADP => dADP. dADP + Thioredoxin disulfide + H2O <=> Thioredoxin + ADP (R02017, EC 1.17.4.1). Catalysed by ribonucleoside-diphosphate reductase alpha chain: PC41400_10415, PC41400_10465, PC41400_15090, PC41400_27855; ribonucleoside-diphosphate reductase beta chain: nrdF (PC41400_10470), nrdF (PC41400_15095), nrdF (PC41400_27860).
Step 2: dADP <=> dATP. ATP + dADP <=> ADP + dATP (R01137, EC 2.7.4.6). Catalysed by nucleoside-diphosphate kinase: PC41400_11790.
Step 3: New starting compound: GDP => dGDP. dGDP + Thioredoxin disulfide + H2O <=> GDP + Thioredoxin (R02019, EC 1.17.4.1). Catalysed by ribonucleoside-diphosphate reductase alpha chain: PC41400_10415, PC41400_10465, PC41400_15090, PC41400_27855; ribonucleoside-diphosphate reductase beta chain: nrdF.
Step 4: dGDP <=> dGTP. ATP + dGDP <=> ADP + dGTP (R01857, EC 2.7.4.6). Catalysed by nucleoside-diphosphate kinase: PC41400_11790.
Step 5: New starting compound: CDP => dCDP. dCDP + Thioredoxin disulfide + H2O <=> Thioredoxin + CDP (R02024, EC 1.17.4.1). Catalysed by ribonucleoside-diphosphate reductase alpha chain: PC41400_10415, PC41400_10465, PC41400_15090, PC41400_27855; ribonucleoside-diphosphate reductase beta chain: nrdF.
Step 6: dCDP <=> dCTP. ATP + dCDP <=> ADP + dCTP (R02326, EC 2.7.4.6). Catalysed by nucleoside-diphosphate kinase: PC41400_11790.
Step 7: New starting compound: UDP <=> dUDP. dUDP + Thioredoxin disulfide + H2O <=> Thioredoxin + UDP (R02018, EC 1.17.4.1). Catalysed by ribonucleoside-diphosphate reductase alpha chain: PC41400_10415, PC41400_10465, PC41400_15090, PC41400_27855; ribonucleoside-diphosphate reductase beta chain: nrdF.
Step 8: dUDP <=> dUTP. ATP + dUDP <=> ADP + dUTP (R02331, EC 2.7.4.6). Catalysed by nucleoside-diphosphate kinase: PC41400_11790.

[Reaction sequence 2]
Step 1: UDP <=> dUDP. Reaction R02018 (PC41400_10415, PC41400_10465, PC41400_15090, PC41400_27855, nrdF), as in step 7 of reaction sequence 1.
Step 2: dUDP <=> dUTP. Reaction R02331 (PC41400_11790), as in step 8 of reaction sequence 1.
Step 3: dUTP => dUMP. dUTP + H2O <=> dUMP + Diphosphate (R02100, EC 3.6.1.23). Catalysed by dUTP diphosphatase: PC41400_21165.
Step 4: dUMP => dTMP. dUMP + 5,10-Methylenetetrahydrofolate <=> Dihydrofolate + dTMP (R02101, EC 2.1.1.45). Catalysed by thymidylate synthase: PC41400_06740, PC41400_15110.
Step 5: dTMP => dTDP. ATP + dTMP <=> ADP + dTDP (R02094, EC 2.7.4.9). Catalysed by dTMP kinase: PC41400_03005, PC41400_14865.
Step 6: dTDP <=> dTTP. ATP + dTDP <=> ADP + dTTP (R02093, EC 2.7.4.6). Catalysed by nucleoside-diphosphate kinase: PC41400_11790.

[Reaction sequence 3]
Step 1: IMP => Xanthosine 5'-phosphate. IMP + NAD+ + H2O <=> Xanthosine 5'-phosphate + NADH + H+ (R01130, EC 1.1.1.205). Catalysed by IMP dehydrogenase: PC41400_02165.
Step 2: Xanthosine 5'-phosphate => GMP. ATP + Xanthosine 5'-phosphate + Ammonia <=> AMP + Diphosphate + GMP (R01230, EC 6.3.5.2). Catalysed by GMP synthase (glutamine-hydrolysing): PC41400_27410. Alternatively: ATP + Xanthosine 5'-phosphate + L-Glutamine + H2O <=> AMP + Diphosphate + GMP + L-Glutamate (R01231, EC 6.3.5.2). Catalysed by GMP synthase (glutamine-hydrolysing): PC41400_27410.
Step 3: GMP <=> GDP. ATP + GMP <=> ADP + GDP (R00332, EC 2.7.4.8). Catalysed by guanylate kinase: PC41400_22130.
Step 4: GDP <=> GTP. ATP + GDP <=> ADP + GTP (R00330, EC 2.7.4.6). Catalysed by nucleoside-diphosphate kinase: PC41400_11790.

[Reaction sequence 4]
Step 1: UMP <=> UDP. ATP + UMP <=> ADP + UDP (R00158, EC 2.7.4.22). Catalysed by uridylate kinase: PC41400_04600, PC41400_21270.
Step 2: UDP <=> UTP. ATP + UDP <=> ADP + UTP (R00156, EC 2.7.4.6). Catalysed by nucleoside-diphosphate kinase: PC41400_11790.
Step 3: UTP => CTP. ATP + UTP + Ammonia <=> ADP + Orthophosphate + CTP (R00571, EC 6.3.4.2). Catalysed by CTP synthase: PC41400_29420. Alternatively: ATP + UTP + L-Glutamine + H2O <=> ADP + Orthophosphate + CTP + L-Glutamate (R00573, EC 6.3.4.2). Catalysed by CTP synthase: PC41400_29420.
Step 4: CTP <=> CDP. ATP + CDP <=> ADP + CTP (R00570, EC 2.7.4.6). Catalysed by nucleoside-diphosphate kinase: PC41400_11790.

[Reaction sequence 5]
Step 1: IMP => N6-(1,2-Dicarboxyethyl)-AMP. GTP + IMP + L-Aspartate <=> GDP + Orthophosphate + N6-(1,2-Dicarboxyethyl)-AMP (R01135, EC 6.3.4.4). Catalysed by adenylosuccinate synthase: PC41400_01965.
Step 2: N6-(1,2-Dicarboxyethyl)-AMP => AMP. N6-(1,2-Dicarboxyethyl)-AMP <=> Fumarate + AMP (R01083, EC 4.3.2.2). Catalysed by adenylosuccinate lyase: PC41400_27365.
Step 3: AMP <=> ADP. ATP + AMP <=> 2 ADP (R00127, EC 2.7.4.3). Catalysed by adenylate kinase: PC41400_29045.
Step 4: ADP <=> ATP. ATP + NDP <=> ADP + Nucleoside triphosphate (R00331, EC 2.7.4.6). Catalysed by nucleoside-diphosphate kinase: PC41400_11790.

[Reaction sequence 6 (genes listed for only part of it)]
Step 1: AMP => IMP. Reaction R00181. No gene is listed for this step.
Step 2: IMP => Inosine. IMP + H2O <=> Inosine + Orthophosphate (R01126, EC 3.1.3.5). Catalysed by 2',3'-cyclic-nucleotide 2'-phosphodiesterase / 3'-nucleotidase / 5'-nucleotidase: PC41400_00725.
Step 3: From the substrate of step 1: AMP => Adenosine. AMP + H2O <=> Adenosine + Orthophosphate (R00183, EC 3.1.3.5). Catalysed by 2',3'-cyclic-nucleotide 2'-phosphodiesterase / 3'-nucleotidase / 5'-nucleotidase: PC41400_00725.
Step 4: Adenosine => Inosine. Adenosine + H2O <=> Inosine + Ammonia (R01560, EC 3.5.4.4). Catalysed by purine-nucleoside/S-methyl-5'-thioadenosine phosphorylase / adenosine deaminase: PC41400_22755.
Step 5: Inosine <=> Hypoxanthine. Inosine + Orthophosphate <=> Hypoxanthine + alpha-D-Ribose 1-phosphate (R01863, EC 2.4.2.1). Catalysed by purine-nucleoside phosphorylase: PC41400_11440, PC41400_28670; purine-nucleoside phosphorylase: deoD (PC41400_01580), deoD (PC41400_18800), deoD (PC41400_26505), deoD (PC41400_28610); purine-nucleoside/S-methyl-5'-thioadenosine phosphorylase / adenosine deaminase: PC41400_22755; purine/pyrimidine-nucleoside phosphorylase: PC41400_05635.
Step 6: Hypoxanthine => Xanthine. Reaction R01768 or R01769. No gene is listed for this step.
Step 7: Xanthine => Urate. Reaction R02103 or R02107. No gene is listed for this step.

[Reaction sequence 7 (genes listed for only part of it)]
Step 1: GMP => Guanosine. GMP + H2O <=> Guanosine + Orthophosphate (R01227, EC 3.1.3.5). Catalysed by 2',3'-cyclic-nucleotide 2'-phosphodiesterase / 3'-nucleotidase / 5'-nucleotidase: PC41400_00725.
Step 2: Guanosine <=> Guanine. Guanosine + Orthophosphate <=> Guanine + alpha-D-Ribose 1-phosphate (R02147, EC 2.4.2.1). Catalysed by purine-nucleoside phosphorylase: PC41400_11440, PC41400_28670; purine-nucleoside phosphorylase: deoD; purine-nucleoside/S-methyl-5'-thioadenosine phosphorylase / adenosine deaminase: PC41400_22755; purine/pyrimidine-nucleoside phosphorylase: PC41400_05635.
Step 3: Guanine => Xanthine. Guanine + H2O <=> Xanthine + Ammonia (R01676, EC 3.5.4.3). Catalysed by guanine deaminase: PC41400_00825.
Step 4: Xanthine => Urate. Reaction R02103 or R02107. No gene is listed for this step.

[Further reactions]
- Adenine <=> AMP. AMP + Diphosphate <=> Adenine + 5-Phospho-alpha-D-ribose 1-diphosphate (R00190, EC 2.4.2.7). Catalysed by adenine phosphoribosyltransferase: PC41400_24200.
- Adenine => Hypoxanthine. Adenine + H2O <=> Hypoxanthine + Ammonia (R01244, EC 3.5.4.2). Catalysed by adenine deaminase: PC41400_01345.
- Hypoxanthine => IMP. IMP + Diphosphate <=> Hypoxanthine + 5-Phospho-alpha-D-ribose 1-diphosphate (R01132, EC 2.4.2.8). Catalysed by hypoxanthine phosphoribosyltransferase: hpt (PC41400_03225).
- dGTP => Deoxyguanosine. dGTP + H2O <=> Deoxyguanosine + Triphosphate (R01856, EC 3.1.5.1). Catalysed by dGTPase: PC41400_00460.
- dGMP => Deoxyguanosine. dGMP + H2O <=> Deoxyguanosine + Orthophosphate (R01968, EC 3.1.3.5, 3.1.3.89). Catalysed by 2',3'-cyclic-nucleotide 2'-phosphodiesterase / 3'-nucleotidase / 5'-nucleotidase: PC41400_00725; 5'-deoxynucleotidase: PC41400_08740.
- Deoxyguanosine <=> Guanine. Deoxyguanosine + Orthophosphate <=> Guanine + 2-Deoxy-D-ribose 1-phosphate (R01969, EC 2.4.2.1). Catalysed by purine-nucleoside phosphorylase: PC41400_11440, PC41400_28670; purine-nucleoside phosphorylase: deoD.
- Guanine => GMP. GMP + Diphosphate <=> Guanine + 5-Phospho-alpha-D-ribose 1-diphosphate (R01229, EC 2.4.2.22, 2.4.2.8). Catalysed by hypoxanthine phosphoribosyltransferase: hpt; xanthine phosphoribosyltransferase: PC41400_04625, PC41400_10305.
- dGMP <=> dGDP. ATP + dGMP <=> ADP + dGDP (R02090, EC 2.7.4.8). Catalysed by guanylate kinase: PC41400_22130.
- Uracil => UMP. UMP + Diphosphate <=> Uracil + 5-Phospho-alpha-D-ribose 1-diphosphate (R00966, EC 2.4.2.9). Catalysed by uracil phosphoribosyltransferase: PC41400_02390; pyrimidine operon attenuation protein / uracil phosphoribosyltransferase: PC41400_22685.
- UMP => Uridine. UMP + H2O <=> Uridine + Orthophosphate (R00963, EC 3.1.3.5). Catalysed by 2',3'-cyclic-nucleotide 2'-phosphodiesterase / 3'-nucleotidase / 5'-nucleotidase: PC41400_00725.
- Uridine => UMP. ATP + Uridine <=> ADP + UMP (R00964, EC 2.7.1.48). Catalysed by uridine kinase: PC41400_20625.
- Uridine => UMP. GTP + Uridine <=> GDP + UMP (R00968, EC 2.7.1.48). Catalysed by uridine kinase: PC41400_20625.
- Uridine => Uracil. Uridine + H2O <=> Uracil + D-Ribose (R01080, EC 3.2.2.3, 3.2.2.8). Catalysed by non-specific riboncleoside hydrolase: PC41400_19105.
- Uridine <=> Uracil. Uridine + Orthophosphate <=> Uracil + alpha-D-Ribose 1-phosphate (R01876, EC 2.4.2.2). Catalysed by pyrimidine-nucleoside phosphorylase: deoA (PC41400_28605); purine/pyrimidine-nucleoside phosphorylase: PC41400_05635.
- CMP => Cytidine. CMP + H2O <=> Cytidine + Orthophosphate (R00511, EC 3.1.3.5). Catalysed by 2',3'-cyclic-nucleotide 2'-phosphodiesterase / 3'-nucleotidase / 5'-nucleotidase: PC41400_00725.
- Cytidine => CMP. ATP + Cytidine <=> ADP + CMP (R00513, EC 2.7.1.48). Catalysed by uridine kinase: PC41400_20625.
- CMP <=> CDP. ATP + CMP <=> ADP + CDP (R00512, EC 2.7.4.25). Catalysed by CMP/dCMP kinase: PC41400_11655.
- Cytidine => CMP. GTP + Cytidine <=> GDP + CMP (R00517, EC 2.7.1.48). Catalysed by uridine kinase: PC41400_20625.
- Cytidine => Uridine. Cytidine + H2O <=> Uridine + Ammonia (R01878, EC 3.5.4.5). Catalysed by cytidine deaminase: PC41400_23115, PC41400_28625.
- Cytidine => Cytosine. Cytidine + H2O <=> Cytosine + D-Ribose (R02137, EC 3.2.2.8). Catalysed by non-specific riboncleoside hydrolase: PC41400_19105.
- Cytidine <=> Cytosine. Cytidine + Orthophosphate <=> Cytosine + alpha-D-Ribose 1-phosphate (R02296, EC 2.4.2.2). Catalysed by pyrimidine-nucleoside phosphorylase: deoA; purine/pyrimidine-nucleoside phosphorylase: PC41400_05635.
- dCMP => dUMP. dCMP + H2O <=> dUMP + Ammonia (R01663, EC 3.5.4.12). Catalysed by dCMP deaminase: PC41400_23465.
- dUMP => dUDP. ATP + dUMP <=> ADP + dUDP (R02098, EC 2.7.4.9). Catalysed by dTMP kinase: PC41400_03005, PC41400_14865.
- dUMP => Deoxyuridine. dUMP + H2O <=> Deoxyuridine + Orthophosphate (R02102, EC 3.1.3.5, 3.1.3.89). Catalysed by 2',3'-cyclic-nucleotide 2'-phosphodiesterase / 3'-nucleotidase / 5'-nucleotidase: PC41400_00725; 5'-deoxynucleotidase: PC41400_08740.
- Deoxyuridine => dUMP. ATP + Deoxyuridine <=> ADP + dUMP (R02099, EC 2.7.1.21). Catalysed by thymidine kinase: PC41400_04820.
- dCMP => Deoxycytidine. dCMP + H2O <=> Deoxycytidine + Orthophosphate (R01664, EC 3.1.3.5, 3.1.3.89). Catalysed by 2',3'-cyclic-nucleotide 2'-phosphodiesterase / 3'-nucleotidase / 5'-nucleotidase: PC41400_00725; 5'-deoxynucleotidase: PC41400_08740.
- dCMP <=> dCDP. ATP + dCMP <=> ADP + dCDP (R01665, EC 2.7.4.25). Catalysed by CMP/dCMP kinase: PC41400_11655.
- Deoxycytidine => Deoxyuridine. Deoxycytidine + H2O <=> Deoxyuridine + Ammonia (R02485, EC 3.5.4.5). Catalysed by cytidine deaminase: PC41400_23115, PC41400_28625.
- dTMP => Thymidine. dTMP + H2O <=> Thymidine + Orthophosphate (R01569, EC 3.1.3.5, 3.1.3.89). Catalysed by 2',3'-cyclic-nucleotide 2'-phosphodiesterase / 3'-nucleotidase / 5'-nucleotidase: PC41400_00725; 5'-deoxynucleotidase: PC41400_08740.
- Thymidine => dTMP. ATP + Thymidine <=> ADP + dTMP (R01567, EC 2.7.1.21). Catalysed by thymidine kinase: PC41400_04820.
- Thymidine <=> Thymine. Thymidine + Orthophosphate <=> Thymine + 2-Deoxy-D-ribose 1-phosphate (R01570, EC 2.4.2.2). Catalysed by pyrimidine-nucleoside phosphorylase: deoA; purine/pyrimidine-nucleoside phosphorylase: PC41400_05635.
- dTTP => dTMP. dTTP + H2O <=> dTMP + Diphosphate (R11323, EC 3.6.1.-). Catalysed by nucleoside triphosphate pyrophosphatase: PC41400_24440.
- Adenosine <=> Adenine. Adenosine + Orthophosphate <=> Adenine + alpha-D-Ribose 1-phosphate (R01561, EC 2.4.2.1). Catalysed by purine-nucleoside phosphorylase: PC41400_11440, PC41400_28670; purine-nucleoside phosphorylase: deoD; purine-nucleoside/S-methyl-5'-thioadenosine phosphorylase / adenosine deaminase: PC41400_22755; purine/pyrimidine-nucleoside phosphorylase: PC41400_05635.
- Xanthine => Xanthosine 5'-phosphate. Xanthosine 5'-phosphate + Diphosphate <=> Xanthine + 5-Phospho-alpha-D-ribose 1-diphosphate (R02142, EC 2.4.2.22, 2.4.2.8). Catalysed by hypoxanthine phosphoribosyltransferase: hpt; xanthine phosphoribosyltransferase: PC41400_04625, PC41400_10305.
- Xanthosine 5'-phosphate => Xanthosine. Xanthosine 5'-phosphate + H2O <=> Xanthosine + Orthophosphate (R02719, EC 3.1.3.5). Catalysed by 2',3'-cyclic-nucleotide 2'-phosphodiesterase / 3'-nucleotidase / 5'-nucleotidase: PC41400_00725.
- Xanthosine <=> Xanthine. Xanthosine + Orthophosphate <=> Xanthine + alpha-D-Ribose 1-phosphate (R02297, EC 2.4.2.1). Catalysed by purine-nucleoside phosphorylase: PC41400_11440, PC41400_28670; purine-nucleoside phosphorylase: deoD; purine/pyrimidine-nucleoside phosphorylase: PC41400_05635.
- ATP => dATP. ATP + Formate <=> dATP + CO2 + H2O (R11634, EC 1.1.98.6). Catalysed by ribonucleoside-triphosphate reductase (formate): nrdD (PC41400_26835).
- GTP => dGTP. GTP + Formate <=> dGTP + CO2 + H2O (R11633, EC 1.1.98.6). Catalysed by ribonucleoside-triphosphate reductase (formate): nrdD.
- UTP => UMP. UTP + H2O <=> UMP + Diphosphate (R00662, EC 3.6.1.-). Catalysed by nucleoside triphosphate pyrophosphatase: PC41400_24440.
- UTP => dUTP. UTP + Formate <=> dUTP + CO2 + H2O (R11635, EC 1.1.98.6). Catalysed by ribonucleoside-triphosphate reductase (formate): nrdD.
- CTP => CMP. CTP + H2O <=> CMP + Diphosphate (R00515, EC 3.6.1.-). Catalysed by nucleoside triphosphate pyrophosphatase: PC41400_24440.
- CTP => dCTP. CTP + Formate <=> dCTP + CO2 + H2O (R11636, EC 1.1.98.6). Catalysed by ribonucleoside-triphosphate reductase (formate): nrdD.
- XTP => Xanthosine 5'-phosphate. XTP + H2O <=> Xanthosine 5'-phosphate + Diphosphate (R02720, EC 3.6.1.66). Catalysed by XTP/dITP diphosphohydrolase: PC41400_24795.
- dIDP <=> dITP. ATP + dIDP <=> ADP + dITP (R03530, EC 2.7.4.6). Catalysed by nucleoside-diphosphate kinase: PC41400_11790.
- dITP => 2'-Deoxyinosine 5'-phosphate. dITP + H2O <=> 2'-Deoxyinosine 5'-phosphate + Diphosphate (R03531, EC 3.6.1.66). Catalysed by XTP/dITP diphosphohydrolase: PC41400_24795.
- 2'-Deoxyinosine 5'-phosphate => Deoxyinosine. 2'-Deoxyinosine 5'-phosphate + H2O <=> Deoxyinosine + Orthophosphate (R12958, EC 3.1.3.5, 3.1.3.89). Catalysed by 2',3'-cyclic-nucleotide 2'-phosphodiesterase / 3'-nucleotidase / 5'-nucleotidase: PC41400_00725; 5'-deoxynucleotidase: PC41400_08740.
- Deoxyinosine <=> Hypoxanthine. Deoxyinosine + Orthophosphate <=> Hypoxanthine + 2-Deoxy-D-ribose 1-phosphate (R02748, EC 2.4.2.1). Catalysed by purine-nucleoside phosphorylase: PC41400_11440, PC41400_28670; purine-nucleoside phosphorylase: deoD.
- IDP <=> ITP. ATP + IDP <=> ADP + ITP (R00722, EC 2.7.4.6). Catalysed by nucleoside-diphosphate kinase: PC41400_11790.
- dAMP <=> dADP. ATP + dAMP <=> ADP + dADP (R01547, EC 2.7.4.3). Catalysed by adenylate kinase: PC41400_29045.
- dAMP => Deoxyadenosine. dAMP + H2O <=> Deoxyadenosine + Orthophosphate (R02088, EC 3.1.3.5, 3.1.3.89). Catalysed by 2',3'-cyclic-nucleotide 2'-phosphodiesterase / 3'-nucleotidase / 5'-nucleotidase: PC41400_00725; 5'-deoxynucleotidase: PC41400_08740.
- Deoxyadenosine <=> Adenine. Deoxyadenosine + Orthophosphate <=> Adenine + 2-Deoxy-D-ribose 1-phosphate (R02557, EC 2.4.2.1). Catalysed by purine-nucleoside phosphorylase: PC41400_11440, PC41400_28670; purine-nucleoside phosphorylase: deoD.

Name of this pathway: Nucleotide metabolism - Paenibacillus chitinolyticus
KEGG pathway pchi01232
Class: Pathway map

[Modules complete in this genome]
- Adenine ribonucleotide biosynthesis, IMP => ADP,ATP (M00049)
- Guanine ribonucleotide biosynthesis, IMP => GDP,GTP (M00050)
- Pyrimidine ribonucleotide biosynthesis, UMP => UDP/UTP,CDP/CTP (M00052)
- Deoxyribonucleotide biosynthesis, ADP/GDP/CDP/UDP => dATP/dGTP/dCTP/dUTP (M00053)
- Pyrimidine deoxyribonucleotide biosynthesis, UDP => dTTP (M00938)
